reductive glycine pathway of autotrophic CO2 fixation in an organism or community that the file does not name
Subsystem of Rectum.out.p_ctg.gfa.seq.fa.len.circular.fa.090 (ParkinsonLab/ChickenGIT_modeling), a genome-scale metabolic model of an organism or community that the file does not name. It holds 7 reactions and 3 genes.

1. Acetate:CoA ligase (AMP-forming) (rxn00175_c0), EC 6.2.1.1
   ATP + CoA + Acetate → PPi + H+ + AMP + Acetyl-CoA  (cytosol)

2. ATP:acetate phosphotransferase (rxn00225_c0), EC 2.7.2.1
   ATP + Acetate ⇌ ADP + Acetylphosphate  (cytosol)
   Genes: Rectum_out_p_ctg_gfa_seq_fa_len_circular_1000538_999354

3. ATP:acetate adenylyltransferase (rxn00226_c0), EC 6.2.1.1
   ATP + Acetate → PPi + Acetyl adenylate  (cytosol)

4. acetyl adenylate:CoA acetyltransferase (rxn00176_c0), EC 6.2.1.1
   CoA + Acetyl adenylate → H+ + AMP + Acetyl-CoA  (cytosol)

5. Formate:tetrahydrofolate ligase (ADP-forming) (rxn00690_c0), EC 6.3.4.3
   ATP + Formate + Tetrahydrofolate → Phosphate + ADP + 10-Formyltetrahydrofolate  (cytosol)
   Genes: Rectum_out_p_ctg_gfa_seq_fa_len_circular_1214172_1212517

6. 5,10-Methenyltetrahydrofolate 5-hydrolase(decyclizing) (rxn01211_c0), EC 3.5.4.9
   H2O + 5-10-Methenyltetrahydrofolate ⇌ H+ + 10-Formyltetrahydrofolate  (cytosol)
   Genes: Rectum_out_p_ctg_gfa_seq_fa_len_circular_689969_690793

7. 5,10-methylenetetrahydrofolate:NADP+ oxidoreductase (rxn00907_c0), EC 1.5.1.5
   NADP + 5-10-Methylenetetrahydrofolate ⇌ NADPH + 5-10-Methenyltetrahydrofolate  (cytosol)
   Genes: Rectum_out_p_ctg_gfa_seq_fa_len_circular_689969_690793

Genes: Rectum_out_p_ctg_gfa_seq_fa_len_circular_1000538_999354, Rectum_out_p_ctg_gfa_seq_fa_len_circular_1214172_1212517, Rectum_out_p_ctg_gfa_seq_fa_len_circular_689969_690793